Starch and sucrose metabolism in Bifidobacterium animalis lactis DSM 10140
Subsystem of AGORA 1.03 Bifidobacterium animalis lactis DSM 10140, a genome-scale metabolic model of Bifidobacterium animalis lactis DSM 10140. It holds 19 reactions and 10 genes.

- cellobiose + H2O → 2 D-glucose in the cytosol. 1,4-beta-D-Glucan glucohydrolase (EC 3.2.1.21, 3.2.1.74), encoded by 555970.12.peg.155 or 555970.12.peg.48.
- H2O + alpha-Methyl-D-glucoside ⇌ D-glucose + methanol in the cytosol. beta-glucosidase (methyl-alpha-D-glucoside), encoded by 555970.12.peg.155 or 555970.12.peg.48.
- H2O + beta-Methylglucoside ⇌ D-glucose + methanol in the cytosol. beta-glucosidase, encoded by 555970.12.peg.155 or 555970.12.peg.48.
- cellobiose + H2O ⇌ 2 beta D-glucose in the cytosol. 1,4-beta-D-Glucan glucohydrolase, reversible, encoded by (555970.12.peg.155 or 555970.12.peg.48) or 555970.12.peg.1554.
- Dextrin + 5 H2O → 6 D-glucose in the cytosol. Maltodextrin glucosidase (dextrin), encoded by 555970.12.peg.1590.
- Glycogen + H+ + phosphate ⇌ D-Glucose 1-phosphate + glycogen(n-1) in the cytosol. Glycogen phosphorylase, encoded by 555970.12.peg.77.
- H2O + Isomaltose, Brachiose → 2 D-glucose in the cytosol. Isomaltose 6-alpha-D-glucanohydrolase, encoded by 555970.12.peg.1590.
- Trehalose ⇌ Maltose in the cytosol. maltose trehalose isomerase (EC 5.4.99.16), encoded by 555970.12.peg.1569.
- Maltose + maltotriose → D-glucose + Maltotetraose in the cytosol. Amylomaltase (maltotriose) (EC 2.4.1.25), encoded by 555970.12.peg.1570 or 555970.12.peg.392.
- Maltose + Maltotetraose → D-glucose + maltopentaose in the cytosol. Amylomaltase (maltotetraose) (EC 2.4.1.25), encoded by 555970.12.peg.1570 or 555970.12.peg.392.
- Maltose + maltopentaose → D-glucose + Maltohexaose in the cytosol. Amylomaltase (maltopentaose) (EC 2.4.1.25), encoded by 555970.12.peg.1570 or 555970.12.peg.392.
- Maltose + Maltohexaose → D-glucose + maltoheptaose in the cytosol. Amylomaltase (maltohexaose) (EC 2.4.1.25), encoded by 555970.12.peg.1570 or 555970.12.peg.392.
- H2O + maltoheptaose → D-glucose + Maltohexaose in the cytosol. Maltodextrin glucosidase (maltoheptaose) (EC 3.2.1.20), encoded by 555970.12.peg.1590.
- H2O + Maltohexaose → D-glucose + maltopentaose in the cytosol. Maltodextrin glucosidase (maltohexaose) (EC 3.2.1.20), encoded by 555970.12.peg.1590.
- H2O + maltopentaose → D-glucose + Maltotetraose in the cytosol. Maltodextrin glucosidase (maltopentaose) (EC 3.2.1.20, 3.2.1.74), encoded by 555970.12.peg.1590.
- H2O + Maltotetraose → D-glucose + maltotriose in the cytosol. Maltodextrin glucosidase (maltotetraose), encoded by 555970.12.peg.1590.
- H2O + maltotriose → D-glucose + Maltose in the cytosol. Maltodextrin Glucosidase (Maltotriose) (EC 3.2.1.20), encoded by 555970.12.peg.1590.
- H2O + Maltose → 2 D-glucose in the cytosol. Alpha-Glucosidase (EC 3.2.1.20), encoded by 555970.12.peg.1590 or 555970.12.peg.1576.
- Acetyl-CoA + Maltose ⇌ Acetyl-maltose + CoA in the cytosol. maltose O-acetyltransferase (EC 2.3.1.79), encoded by 555970.12.peg.1146.